One subsystem of manoli_sucrose (SBGlab/PROMICON), a genome-scale metabolic model of Pseudomonas putida KT2440: 21 reactions and 17 genes.
The model file names no subsystems; reactions are grouped by the subsystem or pathway that their identifiers have in BiGG, VMH, KEGG or MetaCyc, so a group may be only a fragment of its pathway.

reaction | equation | compartment | EC | gene rule | PMID
Ampicilin transport out via proton antiport TtgABC system cytoplasmexternal | H [periplasm] + Ampicillin [cytosol] -> H [cytosol] + Ampicillin [extracellular space] | several | - | (PP_1386 and PP_1385 and PP_1384) or (PP_0958 and PP_0959 and PP_0960) | -
Ampicilin transport out via proton antiport TtgABC system periplasmexternal | H [periplasm] + Ampicillin [periplasm] -> H [cytosol] + Ampicillin [extracellular space] | several | - | (PP_1386 and PP_1385 and PP_1384) or (PP_0958 and PP_0959 and PP_0960) | -
Chloramphenicol extrusion | H [periplasm] + Chloramphenicol [cytosol] -> H [cytosol] + Chloramphenicol [extracellular space] | several | - | (PP_1386 and PP_1385 and PP_1384) or (PP_0958 and PP_0959 and PP_0960) | -
Chloramphenicol extrusion via ABC system | ATP [cytosol] + H2O [cytosol] + Chloramphenicol [cytosol] -> ADP [cytosol] + H [cytosol] + Phosphate [cytosol] + Chloramphenicol [extracellular space] | several | - | PP_2669 and PP_2668 and PP_2667 | -
Formaldehyde extrusion pump | H [periplasm] + Formaldehyde [cytosol] -> H [cytosol] + Formaldehyde [extracellular space] | several | - | PP_3425 and PP_3426 and PP_3427 | -
formaldehyde extrusion pp | H [periplasm] + Formaldehyde [cytosol] -> H [cytosol] + Formaldehyde [periplasm] | several | - | PP_3658 or PP_2647 | -
indole 3 acetic acid export periplasm | H [periplasm] + Indole 3 acetate [cytosol] -> H [cytosol] + Indole 3 acetate [periplasm] | several | - | PP_3561 or PP_0926 | -
Indole transport out via proton antiport cytosolexternal | H [periplasm] + Indole [cytosol] -> H [cytosol] + Indole [extracellular space] | several | - | (PP_1386 and PP_1385 and PP_1384) or (PP_0958 and PP_0959 and PP_0960) | -
Indole transport out via proton antiport periplasmexternal | H [periplasm] + Indole [periplasm] -> H [cytosol] + Indole [extracellular space] | several | - | (PP_1386 and PP_1385 and PP_1384) or (PP_0958 and PP_0959 and PP_0960) | -
m xylene transport out via proton antiport cytosolexternal | H [periplasm] + m_Xylene [cytosol] -> H [cytosol] + m_Xylene [extracellular space] | several | - | (PP_1386 and PP_1385 and PP_1384) or (PP_0958 and PP_0959 and PP_0960) | -
m xylene transport out via proton antiport periplasmexternal | H [periplasm] + m_Xylene [periplasm] -> H [cytosol] + m_Xylene [extracellular space] | several | - | (PP_1386 and PP_1385 and PP_1384) or (PP_0958 and PP_0959 and PP_0960) | -
o xylene transport out via proton antiport cytosolexternal | H [periplasm] + o_methyltoluene [cytosol] -> H [cytosol] + o_methyltoluene [extracellular space] | several | - | (PP_1386 and PP_1385 and PP_1384) or (PP_0958 and PP_0959 and PP_0960) | -
o xylene transport out via proton antiport periplasmexternal | H [periplasm] + o_methyltoluene [periplasm] -> H [cytosol] + o_methyltoluene [extracellular space] | several | - | (PP_1386 and PP_1385 and PP_1384) or (PP_0958 and PP_0959 and PP_0960) | -
Phenylethanol extrusiont via ABC system | ATP [cytosol] + H2O [cytosol] + Phenylethylalcohol [cytosol] -> ADP [cytosol] + H [cytosol] + Phosphate [cytosol] + Phenylethylalcohol [extracellular space] | several | - | PP_2669 and PP_2668 and PP_2667 | -
p xylene transport out via proton antiport cytosolexternal | H [periplasm] + p_methyltoluene [cytosol] -> H [cytosol] + p_methyltoluene [extracellular space] | several | - | (PP_1386 and PP_1385 and PP_1384) or (PP_0958 and PP_0959 and PP_0960) | -
p xylene transport out via proton antiport periplasmexternal | H [periplasm] + p_methyltoluene [periplasm] -> H [cytosol] + p_methyltoluene [extracellular space] | several | - | (PP_1386 and PP_1385 and PP_1384) or (PP_0958 and PP_0959 and PP_0960) | -
Toluene transport out via proton antiport cytosolexternal | H [periplasm] + Toluene [cytosol] -> H [cytosol] + Toluene [extracellular space] | several | - | (PP_1386 and PP_1385 and PP_1384) or (PP_0958 and PP_0959 and PP_0960) | -
Toluene transport out via proton antiport cytosolperiplasm | H [periplasm] + Toluene [cytosol] -> H [cytosol] + Toluene [periplasm] | several | - | PP_3588 | -
Toluene transport out via proton antiport periplasmexternal | H [periplasm] + Toluene [periplasm] -> H [cytosol] + Toluene [extracellular space] | several | - | (PP_1386 and PP_1385 and PP_1384) or (PP_0958 and PP_0959 and PP_0960) | -
Tetracycline transport via TtgABC system | H [periplasm] + tetracycline [cytosol] -> H [cytosol] + tetracycline [extracellular space] | several | - | (PP_1386 and PP_1385 and PP_1384) or (PP_0958 and PP_0959 and PP_0960) | -
Tetracycline Efflux MSF | H [periplasm] + tetracycline [cytosol] -> H [cytosol] + tetracycline [periplasm] | several | - | PP_3588 | -

Subsystem: Transport, solvent extrusion